One subsystem of L_acidophilus_NCFM (cumbof/muODE), a genome-scale metabolic model of an organism or community that the file does not name: 4 reactions and 3 genes.

1. UDP-N-acetyl-D-glucosamine 2-epimerase, EC 5.1.3.14
   H2O + UDP-N-acetylglucosamine => UDP + N-Acetyl-D-mannosamine  (cytosol)

2. UDP-N-acetyl-D-glucosamine 2-epimerase, EC 5.1.3.14
   UDP-N-acetylglucosamine <=> UDP-N-acetyl-D-mannosamine  (cytosol)
   Genes: NC_006814_3_1636 or NC_006814_3_592

3. N-acetyl-D-mannosamine N-acetylmannosaminohydrolase, EC 5.1.3.14
   H2O + UDP-N-acetyl-D-mannosamine => UDP + N-Acetyl-D-mannosamine  (cytosol)
   Genes: NC_006814_3_1636 or NC_006814_3_592

4. UDP-N-acetyl-D-glucosamine:undecaprenyl-phosphate N-acetyl-D-glucosamine phosphotransferase, EC 2.7.8.33
   UDP-N-acetylglucosamine + Undecaprenylphosphate <=> UMP + Undecaprenyl diphospho N-acetyl-glucosamine  (cytosol)
   Genes: NC_006814_3_637

Subsystem: Salmonella enterica serotype O:54 O antigen biosynthesis